Menaquinone and Phylloquinone Biosynthesis in Listeria innocua Clip11262
Subsystem of Listeria innocua Clip11262 SEED model (ModelSEED/ProjectNotebooks), a genome-scale metabolic model of Listeria innocua Clip11262. It holds 8 reactions and 9 genes.

1. Chorismate hydroxymutase (rxn01258), EC 5.4.4.2
   Chorismate <=> Isochorismate  (cytosol)
   Genes: peg.1773

2. 2-succinyl-5-enolpyruvyl-6-hydroxy-3-cyclohexene-1-carboxylate (rxn11702), EC 2.2.1.9
   2-Oxoglutarate + H+ + Isochorismate => CO2 + 2-Succinyl-5-enolpyruvyl-6-hydroxy-3-cyclohexene-1-carboxylate  (cytosol)
   Genes: peg.1772

3. 2-succinyl-6-hydroxy-2,4-cyclohexadiene-1-carboxylate synthase (rxn11703), EC 4.2.99.20
   2-Succinyl-5-enolpyruvyl-6-hydroxy-3-cyclohexene-1-carboxylate => Pyruvate + SHCHC  (cytosol)
   Genes: peg.1771

4. O-succinylbenzoate-CoA synthase (rxn02832), EC 4.2.1.-
   SHCHC => H2O + Succinylbenzoate  (cytosol)
   Genes: peg.2646

5. O-Succinylbenzoate:CoA ligase (AMP-forming) (rxn02831), EC 6.2.1.26
   ATP + CoA + H+ + Succinylbenzoate => PPi + AMP + Succinylbenzoyl-CoA  (cytosol)
   Genes: peg.1769

6. rxn05024, EC 4.1.3.36
   H+ + Succinylbenzoyl-CoA => H2O + 1,4-Dihydroxy-2-naphthoyl-CoA  (cytosol)
   Genes: peg.1770

7. rxn04673, EC 2.5.1.-
   1-4-Dihydroxy-2-naphthoate + Phytyl diphosphate => CO2 + PPi + H+ + Demethylphylloquinone  (cytosol)
   Genes: peg.1774

8. rxn04674, EC 2.1.1.-
   S-Adenosyl-L-methionine + Demethylphylloquinone => S-Adenosyl-homocysteine + H+ + Vitamin K1  (cytosol)
   Genes: (peg.2032) or (peg.637)

Genes: peg.1773, peg.1772, peg.1771, peg.1770, peg.1774, peg.1769, peg.2032, peg.637, peg.2646